KBase model GCF_000230275.1: Glycerophospholipid metabolism
Organism: Acidaminococcus intestini RyC-MR95
40 reactions and 8 genes.
The model file names no subsystems; reactions are grouped by the subsystem or pathway that their identifiers have in BiGG, VMH, KEGG or MetaCyc, so a group may be only a fragment of its pathway.

- NADP + Glycerol-3-phosphate <=> NADPH + H+ + Glycerone-phosphate in the cytosol. sn-Glycerol-3-phosphate:NADP+ 2-oxidoreductase (EC 1.1.1.94), encoded by ACIN_RS05550.
- NAD + Glycerol-3-phosphate <=> NADH + H+ + Glycerone-phosphate in the cytosol. sn-Glycerol-3-phosphate:NAD+ 2-oxidoreductase (EC 1.1.1.8, 1.1.1.94), encoded by ACIN_RS05550.
- H+ + Glycerol-3-phosphate + Octadecanoyl-ACP => ACP + 1-octadecanoyl-sn-glycerol 3-phosphate in the cytosol. glycerol-3-phosphate acyltransferase (C18:0) (EC 2.3.1.15), encoded by ACIN_RS05555 and ACIN_RS07840.
- 2 H+ + Octadecanoyl-ACP + 1-octadecanoyl-sn-glycerol 3-phosphate => ACP + 1,2-dioctadecanoyl-sn-glycerol 3-phosphate in the cytosol. 1-octadecanoyl-sn-glycerol 3-phosphate O-acyltransferase (n-C18:0) (EC 2.3.1.51), encoded by ACIN_RS05575.
- CTP + 1,2-dioctadecanoyl-sn-glycerol 3-phosphate <=> PPi + H+ + CDP-1,2-dioctadecanoylglycerol in the cytosol. CDP-diacylglycerol synthetase (n-C18:0) (EC 2.7.7.41), encoded by ACIN_RS07755.
- L-Serine + CDP-1,2-dioctadecanoylglycerol => CMP + 2 H+ + phosphatidylserine dioctadecanoyl in the cytosol. Phosphatidylserine syntase (n-C18:0) (EC 2.7.8.8), encoded by ACIN_RS05510.
- 2 H+ + phosphatidylserine dioctadecanoyl <=> CO2 + phosphatidylethanolamine dioctadecanoyl in the cytosol. Phosphatidylserine decarboxylase (n-C18:0) (EC 4.1.1.65), encoded by ACIN_RS05515.
- Glycerol-3-phosphate + CDP-1,2-dioctadecanoylglycerol => CMP + Phosphatidylglycerophosphate dioctadecanoyl in the cytosol. Phosphatidylglycerol synthase (n-C18:0) (EC 2.7.8.5), no gene assigned.
- H2O + Phosphatidylglycerophosphate dioctadecanoyl => Phosphate + H+ + Phosphatidylglycerol dioctadecanoyl in the cytosol. phosphatidylglycerol phosphate phosphatase (n-C18:0) (EC 3.1.3.27), no gene assigned.
- Glycerol-3-phosphate + Dodecanoyl-ACP => ACP + 1-dodecanoyl-sn-glycerol 3-phosphate in the cytosol. glycerol-3-phosphate acyltransferase (C12:0) (EC 2.3.1.15), encoded by ACIN_RS05555 and ACIN_RS07840.
- H+ + Dodecanoyl-ACP + 1-dodecanoyl-sn-glycerol 3-phosphate => ACP + 1,2-didodecanoyl-sn-glycerol 3-phosphate in the cytosol. 1-tetradecanoyl-sn-glycerol 3-phosphate O-acyltransferase (n-C12:0) (EC 2.3.1.51), encoded by ACIN_RS05575.
- CTP + 1,2-didodecanoyl-sn-glycerol 3-phosphate <=> PPi + H+ + CDP-1,2-didodecanoylglycerol in the cytosol. CDP-diacylglycerol synthetase (n-C12:0) (EC 2.7.7.41), encoded by ACIN_RS07755.
- L-Serine + CDP-1,2-didodecanoylglycerol => CMP + 2 H+ + phosphatidylserine didodecanoyl in the cytosol. Phosphatidylserine syntase (n-C12:0) (EC 2.7.8.8), encoded by ACIN_RS05510.
- 2 H+ + phosphatidylserine didodecanoyl <=> CO2 + phosphatidylethanolamine didodecanoyl in the cytosol. Phosphatidylserine decarboxylase (n-C12:0) (EC 4.1.1.65), encoded by ACIN_RS05515.
- Glycerol-3-phosphate + Myristoyl-ACP => ACP + 1-tetradecanoyl-sn-glycerol 3-phosphate in the cytosol. glycerol-3-phosphate acyltransferase (C14:0) (EC 2.3.1.15), encoded by ACIN_RS05555 and ACIN_RS07840.
- H+ + Myristoyl-ACP + 1-tetradecanoyl-sn-glycerol 3-phosphate => ACP + 1,2-ditetradecanoyl-sn-glycerol 3-phosphate in the cytosol. 1-tetradecanoyl-sn-glycerol 3-phosphate O-acyltransferase (n-C14:0) (EC 2.3.1.51), encoded by ACIN_RS05575.
- CTP + 1,2-ditetradecanoyl-sn-glycerol 3-phosphate <=> PPi + H+ + CDP-1,2-ditetradecanoylglycerol in the cytosol. CDP-diacylglycerol synthetase (n-C14:0) (EC 2.7.7.41), encoded by ACIN_RS07755.
- L-Serine + CDP-1,2-ditetradecanoylglycerol => CMP + 2 H+ + phosphatidylserine ditetradecanoyl in the cytosol. Phosphatidylserine syntase (n-C14:0) (EC 2.7.8.8), encoded by ACIN_RS05510.
- 2 H+ + phosphatidylserine ditetradecanoyl <=> CO2 + phosphatidylethanolamine ditetradecanoyl in the cytosol. Phosphatidylserine decarboxylase (n-C14:0) (EC 4.1.1.65), encoded by ACIN_RS05515.
- 2 H+ + Glycerol-3-phosphate + Octadecenoyl-ACP => ACP + 1-octadec-11-enoyl-sn-glycerol 3-phosphate in the cytosol. glycerol-3-phosphate acyltransferase (C18:1) (EC 2.3.1.15), encoded by ACIN_RS05555 and ACIN_RS07840.
- H+ + Octadecenoyl-ACP + 1-octadec-11-enoyl-sn-glycerol 3-phosphate => ACP + 1,2-dioctadec-11-enoyl-sn-glycerol 3-phosphate in the cytosol. 1-octadec-7-enoyl-sn-glycerol 3-phosphate O-acyltransferase (n-C18:1) (EC 2.3.1.51), encoded by ACIN_RS05575.
- CTP + 1,2-dioctadec-11-enoyl-sn-glycerol 3-phosphate <=> PPi + H+ + CDP-1,2-dioctadec-11-enoylglycerol in the cytosol. CDP-diacylglycerol synthetase (n-C18:1) (EC 2.7.7.41), encoded by ACIN_RS07755.
- L-Serine + CDP-1,2-dioctadec-11-enoylglycerol => CMP + 2 H+ + phosphatidylserine dioctadec-11-enoyl in the cytosol. Phosphatidylserine syntase (n-C18:1) (EC 2.7.8.8), encoded by ACIN_RS05510.
- 2 H+ + phosphatidylserine dioctadec-11-enoyl <=> CO2 + phosphatidylethanolamine dioctadec-11-enoyl in the cytosol. Phosphatidylserine decarboxylase (n-C18:1) (EC 4.1.1.65), encoded by ACIN_RS05515.
- CTP + Glycerol-3-phosphate <=> PPi + CDPglycerol in the cytosol. CTP:sn-glycerol-3-phosphate cytidylyltransferase (EC 2.7.7.39), encoded by ACIN_RS04730.
- 2 H+ + Glycerol-3-phosphate + Tetradecenoyl-ACP => ACP + 1-tetradec-7-enoyl-sn-glycerol 3-phosphate in the cytosol. glycerol-3-phosphate acyltransferase (C14:1) (EC 2.3.1.15), encoded by ACIN_RS05555 and ACIN_RS07840.
- H+ + Tetradecenoyl-ACP + 1-tetradec-7-enoyl-sn-glycerol 3-phosphate => ACP + 1,2-ditetradec-7-enoyl-sn-glycerol 3-phosphate in the cytosol. 1-tetradec-7-enoyl-sn-glycerol 3-phosphate O-acyltransferase (n-C14:1) (EC 2.3.1.51), encoded by ACIN_RS05575.
- CTP + 1,2-ditetradec-7-enoyl-sn-glycerol 3-phosphate <=> PPi + H+ + CDP-1,2-ditetradec-7-enoylglycerol in the cytosol. CDP-diacylglycerol synthetase (n-C14:1) (EC 2.7.7.41), encoded by ACIN_RS07755.
- L-Serine + CDP-1,2-ditetradec-7-enoylglycerol => CMP + 2 H+ + phosphatidylserine ditetradec-7-enoyl in the cytosol. Phosphatidylserine syntase (n-C14:1) (EC 2.7.8.8), encoded by ACIN_RS05510.
- 2 H+ + phosphatidylserine ditetradec-7-enoyl <=> CO2 + phosphatidylethanolamine ditetradec-7-enoyl in the cytosol. Phosphatidylserine decarboxylase (n-C14:1) (EC 4.1.1.65), encoded by ACIN_RS05515.
- 2 H+ + Glycerol-3-phosphate + Hexadecenoyl-ACP => ACP + 1-hexadec-9-enoyl-sn-glycerol 3-phosphate in the cytosol. glycerol-3-phosphate acyltransferase (C16:1) (EC 2.3.1.15), encoded by ACIN_RS05555 and ACIN_RS07840.
- H+ + Hexadecenoyl-ACP + 1-hexadec-9-enoyl-sn-glycerol 3-phosphate => ACP + 1,2-dihexadec-9-enoyl-sn-glycerol 3-phosphate in the cytosol. 1-hexadec-7-enoyl-sn-glycerol 3-phosphate O-acyltransferase (n-C16:1) (EC 2.3.1.51), encoded by ACIN_RS05575.
- CTP + 1,2-dihexadec-9-enoyl-sn-glycerol 3-phosphate <=> PPi + H+ + CDP-1,2-dihexadec-9-enoylglycerol in the cytosol. CDP-diacylglycerol synthetase (n-C16:1) (EC 2.7.7.41), encoded by ACIN_RS07755.
- L-Serine + CDP-1,2-dihexadec-9-enoylglycerol => CMP + 2 H+ + phosphatidylserine dihexadec-9-enoyl in the cytosol. Phosphatidylserine syntase (n-C16:1) (EC 2.7.8.8), encoded by ACIN_RS05510.
- 2 H+ + phosphatidylserine dihexadec-9-enoyl <=> CO2 + phosphatidylethanolamine dihexadec-9enoyl in the cytosol. Phosphatidylserine decarboxylase (n-C16:1) (EC 4.1.1.65), encoded by ACIN_RS05515.
- 2 H+ + Glycerol-3-phosphate + Palmitoyl-ACP => ACP + 1-hexadecanoyl-sn-glycerol 3-phosphate in the cytosol. glycerol-3-phosphate acyltransferase (C16:0) (EC 2.3.1.15), encoded by ACIN_RS05555 and ACIN_RS07840.
- H+ + Palmitoyl-ACP + 1-hexadecanoyl-sn-glycerol 3-phosphate => ACP + 1,2-dihexadecanoyl-sn-glycerol 3-phosphate in the cytosol. 1-hexadecanoyl-sn-glycerol 3-phosphate O-acyltransferase (n-C16:0) (EC 2.3.1.51), encoded by ACIN_RS05575.
- CTP + 1,2-dihexadecanoyl-sn-glycerol 3-phosphate <=> PPi + H+ + CDP-1,2-dihexadecanoylglycerol in the cytosol. CDP-diacylglycerol synthetase (n-C16:0) (EC 2.7.7.41), encoded by ACIN_RS07755.
- L-Serine + CDP-1,2-dihexadecanoylglycerol => CMP + 2 H+ + phosphatidylserine dihexadecanoyl in the cytosol. Phosphatidylserine syntase (n-C16:0) (EC 2.7.8.8), encoded by ACIN_RS05510.
- 2 H+ + phosphatidylserine dihexadecanoyl <=> CO2 + phosphatidylethanolamine dihexadecanoyl in the cytosol. Phosphatidylserine decarboxylase (n-C16:0) (EC 4.1.1.65), encoded by ACIN_RS05515.